AGORA2 Sutterella wadsworthensis 3 1 45B: Heme synthesis
Organism: Sutterella wadsworthensis 3 1 45B
6 reactions and 5 genes.

- Fe2+ + Protoporphyrin => 2 proton + Protoheme in the cytosol. Ferrochelatase, Cytosol, encoded by 742821.3.peg.511.
- L-Glutamate 1-semialdehyde <=> 5-Amino-4-oxopentanoate in the cytosol. glutamate-1-semialdehyde aminotransferase (EC 5.4.3.8), encoded by 742821.3.peg.1471.
- 2 5-Amino-4-oxopentanoate => 2 Water + proton + Porphobilinogen in the cytosol. Porphobilinogen Synthase (EC 4.2.1.24), encoded by 742821.3.peg.1887.
- Water + 4 Porphobilinogen => Hydroxymethylbilane + 4 Ammonium in the cytosol. Hydroxymethylbilane Synthase (EC 2.5.1.61, 4.3.1.8), encoded by 742821.3.peg.2401.
- 4 proton + Uroporphyrinogen III => 4 Carbon dioxide + Coproporphyrinogen III in the cytosol. Uroporphyrinogen Decarboxylase (Uroporphyrinogen Iii) (EC 4.1.1.37), encoded by 742821.3.peg.258.
- UroporphyrinogenI + 4 proton => 4 Carbon dioxide + Coproporphyrinogen I in the cytosol. uroporphyrinogen decarboxylase (uroporphyrinogen I) (EC 4.1.1.37), encoded by 742821.3.peg.258.